AGORA2 Escherichia coli 2788150: Histidine metabolism
Organism: Escherichia coli 2788150
17 reactions and 20 genes.

- ATP + 5-Phospho-alpha-D-ribose 1-diphosphate → Diphosphate + 1-(5-Phosphoribosyl)-ATP in the cytosol. ATP phosphoribosyltransferase (EC 2.4.2.17), encoded by 1116017.3.2217_1.peg. MetaNetX MNXR68424.
- H2O + 1-(5-Phosphoribosyl)-ATP → H+ + Diphosphate + 1-(5-Phosphoribosyl)-AMP in the cytosol. phosphoribosyl-ATP pyrophosphatase (EC 3.6.1.31), encoded by 1116017.3.2224_5_4.peg. MetaNetX MNXR4426.
- H2O + 1-(5-Phosphoribosyl)-AMP → 1-(5-Phosphoribosyl)-5-[(5-phosphoribosylamino)methylideneamino]imidazole-4-carboxamide in the cytosol. phosphoribosyl-AMP cyclohydrolase (EC 3.5.4.19), encoded by 1116017.3.2224_5_4.peg. MetaNetX MNXR4424.
- 1-(5-Phosphoribosyl)-5-[(5-phosphoribosylamino)methylideneamino]imidazole-4-carboxamide ⇌ 5-[(5-phospho-1-deoxyribulos-1-ylamino)methylideneamino]-1-(5-phosphoribosyl)imidazole-4-carboxamide in the cytosol. 1-(5-phosphoribosyl)-5-[(5-phosphoribosylamino)methylideneamino)imidazole-4-carboxamide isomerase (EC 5.3.1.16), encoded by 1116017.3.2222_6.peg. MetaNetX MNXR4439.
- L-glutamine + 5-[(5-phospho-1-deoxyribulos-1-ylamino)methylideneamino]-1-(5-phosphoribosyl)imidazole-4-carboxamide → 5-Amino-1-(5-Phospho-D-ribosyl)imidazole-4-carboxamide + D-erythro-1-(Imidazol-4-yl)glycerol 3-phosphate + L-glutamate + H+ in the cytosol. Imidazole-glycerol-3-phosphate synthase (EC 2.4.2.-), encoded by 1116017.3.2221_7.peg. MetaNetX MNXR31741.
- D-erythro-1-(Imidazol-4-yl)glycerol 3-phosphate → H2O + 3-(Imidazol-4-yl)-2-oxopropyl phosphate in the cytosol. imidazoleglycerol-phosphate dehydratase (EC 4.2.1.19), encoded by 1116017.3.2220_11_8.peg. MetaNetX MNXR3090.
- 2-Oxoglutarate + L-Histidinol phosphate ⇌ L-glutamate + 3-(Imidazol-4-yl)-2-oxopropyl phosphate in the cytosol. Histidinol-phosphate aminotransferase (EC 2.6.1.9), encoded by 1116017.3.2219_9.peg. MetaNetX MNXR31722.
- H2O + L-Histidinol phosphate → L-Histidinol + phosphate in the cytosol. histidinol-phosphatase (EC 3.1.3.15), encoded by 1116017.3.2220_11_8.peg. MetaNetX MNXR2969.
- H2O + L-Histidinol + 2 NAD+ → 3 H+ + L-histidine + 2 NADH in the cytosol. histidinol dehydrogenase (EC 1.1.1.23), encoded by 1116017.3.2218_15.peg. MetaNetX MNXR2968.
- H+ + L-histidine → CO2 + Histamine in the cytosol. Histidine Decarboxylase (EC 4.1.1.22, 4.1.1.28), encoded by EC2788150_RS04830 or WP_001388743.1. Rhea 20843; KEGG R01167; MetaNetX MNXR100581.
- L-Histidinol + NAD+ ⇌ H+ + L-Histidinal + NADH in the cytosol. L-histidinol:NAD+ oxidoreductase, encoded by (WP_001295420.1 or EC2788150_RS14515) or (WP_001295420.1 or EC2788150_RS14515). MetaNetX MNXR58251.
- H2O + L-Histidinal + NAD+ → 2 H+ + L-histidine + NADH in the cytosol. L-histidinal:NAD+ oxidoreductase, encoded by (EC2788150_RS14515 or WP_001295420.1) or (WP_001295420.1 or EC2788150_RS14515). MetaNetX MNXR59227.
- H2O + imidazole-4-acetaldehyde + NAD+ → 2 H+ + imidazol-4-ylacetate + NADH in the cytosol. Imidazole Acetaldeyde Dehydrogenase (EC 1.2.1.3), encoded by WP_000153502.1 or WP_000115957.1 or WP_000183978.1 or WP_001075711.1 or WP_000138608.1. Rhea 31062; KEGG R04065; MetaNetX MNXR95745.
- H2O + Indole-3-acetamide → indole-3-acetate + Ammonium in the cytosol. iad[c] amidohydrolase (EC 3.5.1.4), encoded by EC2788150_RS23590. MetaNetX MNXR81679.
- 4-Imidazolone-5-propanoate + H2O → N-Formimidoyl-L-glutamate + H+ in the cytosol. Imidazolonepropionase (EC 3.5.2.7), encoded by WP_071596686.1. Rhea 23663; KEGG R02288; MetaNetX MNXR100896.
- N-Formimidoyl-L-glutamate + H2O + H+ → Formamide + L-glutamate in the cytosol. formimidoylglutamase (EC 3.5.3.8), encoded by EC2788150_RS04630. MetaNetX MNXR33152.
- H2O + N-Formyl-L-aspartate ⇌ L-aspartate + Formate in the cytosol. N-Formyl-L-aspartate amidohydrolase, encoded by EC2788150_RS15945.

Genes: 1116017.3.2217_1.peg, EC2788150_RS04630, EC2788150_RS04830, WP_001388743.1, 1116017.3.2218_15.peg, WP_001295420.1, EC2788150_RS14515, 1116017.3.2220_11_8.peg, 1116017.3.2219_9.peg, 1116017.3.2221_7.peg, WP_000153502.1, WP_000115957.1, WP_000183978.1, WP_001075711.1, WP_000138608.1, EC2788150_RS23590, WP_071596686.1, EC2788150_RS15945, 1116017.3.2224_5_4.peg, 1116017.3.2222_6.peg